Capsella_rubella_SEED_model (dengxiao01/model_contorl): ophiobolin F biosynthesis
Organism: Capsella rubella
3 reactions and 3 genes.
The model file names no subsystems; reactions are grouped by the subsystem or pathway that their identifiers have in BiGG, VMH, KEGG or MetaCyc, so a group may be only a fragment of its pathway.

1. geranylgeranyl diphosphate isopentenyl diphosphate transtransferase d0 (rxn05287_d0), EC 2.5.1.81
   Isopentenyldiphosphate + Geranylgeranyl diphosphate => PPi + H+ + pendp  (stroma_0)
   Genes: Carubv10020391m or Carubv10009229m or Carubv10023285m

2. geranylgeranyl diphosphate isopentenyl diphosphate transtransferase m0 (rxn05287_m0), EC 2.5.1.81
   Isopentenyldiphosphate + Geranylgeranyl diphosphate => PPi + H+ + pendp  (mitochondria_0)
   Genes: Carubv10020391m or Carubv10009229m or Carubv10023285m

3. geranylgeranyl diphosphate isopentenyl diphosphate transtransferase r0 (rxn05287_r0), EC 2.5.1.81
   Isopentenyldiphosphate + Geranylgeranyl diphosphate => PPi + H+ + pendp  (endoplasmic_Reticulum_0)
   Genes: Carubv10020391m or Carubv10009229m or Carubv10023285m